new_model_v3 (LewisLabUCSD/celegans_reconciliation): beta-alanine biosynthesis II
Organism: an organism or community that the file does not name
7 reactions and 22 genes.

reaction | equation | compartment | EC | gene rule | PMID
RXN909_20_n | Propionate (n-C3:0) + ATP + Coenzyme A -> Diphosphate + H+ + AMP + Propanoyl-CoA | nucleus | 6.2.1.1 | C36A4.9 | 16380712
PROPCOASYN_RXN_n | Flavin adenine dinucleotide reduced + Propenoyl-CoA <-> H+ + Flavin adenine dinucleotide oxidized + Propanoyl-CoA | nucleus | 1.3.99.3 | (F59F4.1) or (F25C8.1) or (F58F9.7) or (Y76B12C.6) or (C48B4.1) or (F54D5.7) or (F08A8.4) or (F08A8.3) or (F08A8.2) or (T10E9.9) | -
3-hydroxypropionate dehydrogenase | Nicotinamide adenine dinucleotide + 3-Hydroxypropanoate -> H+ + Nicotinamide adenine dinucleotide - reduced + Malonate semialdehyde | cytosol | 1.1.1.59 | - | -
3-hydroxyisobutyryl-CoA hydrolase | H2O + 3-Hydroxypropionyl-CoA -> 3-Hydroxypropanoate + H+ + Coenzyme A | nucleus | 3.1.2.4 | F09F7.4 | -
PRPNCOAHYD_c | H2O + Propenoyl-CoA <-> 3-Hydroxypropionyl-CoA | cytosol | 4.2.1.17 | ech-1 | -
PROPCOASYN_RXN_c | Flavin adenine dinucleotide reduced + Propenoyl-CoA <-> H+ + Propanoyl-CoA + Flavin adenine dinucleotide oxidized | cytosol | 1.3.99.3 | (F59F4.1) or (F25C8.1) or (K09H11.1) or (F58F9.7) or (C02B10.1) or (Y76B12C.6) or (C48B4.1) or (F54D5.7) or (K05F1.3) or (F28A10.6) or (F08A8.4) or (F08A8.3) or (F08A8.2) or (C37A2.3) or (T10E9.9) | -
PROPCOASYN_RXN_m | Flavin adenine dinucleotide reduced + Propenoyl-CoA <-> H+ + Flavin adenine dinucleotide oxidized + Propanoyl-CoA | mitochondrion | 1.3.99.3 | (T25G12.5) or (T08G2.3) or (C02B10.1) or (Y76B12C.6) or (C02D5.1) or (F54D5.7) or (K05F1.3) or (F28A10.6) or (F08A8.4) or (C37A2.3) or (K06A5.6) | -